One subsystem of SRR9206395.asm1 (Gibbons-Lab/2021_microbiome_course_data), a genome-scale metabolic model of an organism or community that the file does not name: 10 reactions and 7 genes.
The model file names no subsystems; reactions are grouped by the subsystem or pathway that their identifiers have in BiGG, VMH, KEGG or MetaCyc, so a group may be only a fragment of its pathway.

1. DGTP:pyruvate 2-O-phosphotransferase, cytosol, EC 2.7.1.40
   DGDP + H+ + Phosphoenolpyruvate => DGTP + Pyruvate  (cytosol)
   Genes: k141_56_3

2. ANTDR
   ATP + Reduced FMN => DATP + FMN C17H19N4O9P + H2O  (cytosol)
   Genes: k141_40_190

3. AP3S
   ADP + ATP + 4 H+ => P1,P3-Bis(5-adenosyl) triphosphate + Diphosphate  (cytosol)
   Genes: k141_40_78

4. TPHAP
   H2O + P1,P3-Bis(5-adenosyl) triphosphate => ADP + AMP + 5 H+  (cytosol)

5. Deoxyguanosine kinase, EC 2.7.1.113, 2.7.1.145, 2.7.1.74
   ATP + Deoxyguanosine => ADP + DGMP + H+  (cytosol)
   Genes: k141_40_175

6. GDPDPKE
   ATP + GTP + 6 H+ => AMP + PppGpp  (cytosol)
   Genes: k141_25_60

7. PPGPPDPE
   H2O + PppGpp => GTP + 7 H+ + Diphosphate  (cytosol)
   Genes: k141_25_60

8. Nucleoside diphosphate kinase  ATPIDP, EC 2.7.4.6
   ATP + IDP <=> ADP + ITP  (cytosol)
   Genes: k141_18_46 or k141_33_152

9. RNTR2_2
   Reduced FMN + GTP => DGTP + FMN C17H19N4O9P + H2O  (cytosol)
   Genes: k141_40_190

10. DATP:pyruvate O2-phosphotransferase Purine metabolism EC:2.7.1.40
   DADP + H+ + Phosphoenolpyruvate => DATP + Pyruvate  (cytosol)
   Genes: k141_56_3

Subsystem: Purine metabolism